Carbohydrate Metabolism in an organism or community that the file does not name
Subsystem of SRR9220670.asm1 (Gibbons-Lab/2021_microbiome_course_data), a genome-scale metabolic model of an organism or community that the file does not name. It holds 7 reactions and 6 genes.
The model file names no subsystems; reactions are grouped by the subsystem or pathway that their identifiers have in BiGG, VMH, KEGG or MetaCyc, so a group may be only a fragment of its pathway.

reaction | equation | compartment | EC | gene rule | PMID
6-phospho-beta-galactosidase | H2O + Lactose-6-phosphate <=> D-Galactose 6-phosphate + Beta-D-Glucose | cytosol | - | k141_50_102 | -
ATP D-glucose 6-phosphotransferase | ATP + Beta-D-Glucose => ADP + Beta D glucose 6 phosphate + H+ | cytosol | - | k141_50_47 | -
Arbutin 6-phosphate glucohydrolase | Arbutin 6-phosphate + H2O => Beta D glucose 6 phosphate + Hydroquinone | cytosol | - | k141_73_51 | -
Aldose 1-epimerase | Alpha D-glucose <=> D-Glucose | cytosol | 5.1.3.3 | k141_50_85 | -
Hexokinase (D-glucose:ATP) | ATP + D-Glucose => ADP + D-Glucose 6-phosphate + H+ | cytosol | - | k141_50_47 | -
Ribokinase reversible | ATP + D-Ribose => ADP + Alpha-D-Ribose 5-phosphate + H+ | cytosol | - | k141_45_5 | -
Tagatose-6-phosphate kinase | ATP + D-Tagatose 6-phosphate => ADP + D-Tagatose 1,6-biphosphate + H+ | cytosol | - | k141_50_82 | -